Biosynthesis of amino acids - Pseudomonas hefeiensis
KEGG pathway phef01230
Organism: Pseudomonas hefeiensis (Prokaryotes > Bacteria > other Gammaproteobacteria > Pseudomonas)
Projected from a reference pathway through KEGG orthologs, so not all of it need apply to this organism.
Class: Pathway map

This map presents a modular architecture of the biosynthesis pathways of twenty amino acids, which may be viewed as consisting of the core part and its extensions. The core part is the KEGG module for conversion of three-carbon compounds from glyceraldehyde-3P to pyruvate, together with the pathways around serine and glycine. This KEGG module is the most conserved one in the KEGG MODULE database and is found in almost all the completely sequenced genomes. The extensions are the pathways containing the reaction modules RM001, RM033, RM032, and RM002 for biosynthesis of branched-chain amino acids (left) and basic amino acids (bottom), and the pathways for biosynthesis of histidine and aromatic amino acids (top right). It is interesting to note that the so-called essential amino acids that cannot be synthesized in human and other organisms generally appear in these extensions. Furthermore, the bottom extension of basic amino acids appears to be most divergent containing multiple pathways for lysine biosynthesis and multiple gene sets for arginine biosynthesis.

Lysine biosynthesis, succinyl-DAP pathway, aspartate => lysine (module M00016, complete in this genome):
1. L-Aspartate => 4-Phospho-L-aspartate. ATP + L-Aspartate <=> ADP + 4-Phospho-L-aspartate (R00480, EC 2.7.2.4). Catalysed by aspartate kinase: PSH57_06665.
2. 4-Phospho-L-aspartate => L-Aspartate 4-semialdehyde. L-Aspartate 4-semialdehyde + Orthophosphate + NADP+ <=> 4-Phospho-L-aspartate + NADPH + H+ (R02291, EC 1.2.1.11). Catalysed by aspartate-semialdehyde dehydrogenase: asd (PSH57_19370).
3. L-Aspartate 4-semialdehyde => (2S,4S)-4-Hydroxy-2,3,4,5-tetrahydrodipicolinate. L-Aspartate 4-semialdehyde + Pyruvate <=> (2S,4S)-4-Hydroxy-2,3,4,5-tetrahydrodipicolinate + H2O (R10147, EC 4.3.3.7). Catalysed by 4-hydroxy-tetrahydrodipicolinate synthase: PSH57_14200, PSH57_17855, dapA (PSH57_17900), PSH57_18435, dapA (PSH57_21540).
4. (2S,4S)-4-Hydroxy-2,3,4,5-tetrahydrodipicolinate => 2,3,4,5-Tetrahydrodipicolinate. 2,3,4,5-Tetrahydrodipicolinate + NAD+ + H2O <=> (2S,4S)-4-Hydroxy-2,3,4,5-tetrahydrodipicolinate + NADH + H+ (R04198, EC 1.17.1.8). Catalysed by 4-hydroxy-tetrahydrodipicolinate reductase: dapB (PSH57_04030). Alternatively: 2,3,4,5-Tetrahydrodipicolinate + NADP+ + H2O <=> (2S,4S)-4-Hydroxy-2,3,4,5-tetrahydrodipicolinate + NADPH + H+ (R04199, EC 1.17.1.8). Catalysed by 4-hydroxy-tetrahydrodipicolinate reductase: dapB.
5. 2,3,4,5-Tetrahydrodipicolinate => N-Succinyl-2-L-amino-6-oxoheptanedioate. Succinyl-CoA + 2,3,4,5-Tetrahydrodipicolinate + H2O <=> CoA + N-Succinyl-2-L-amino-6-oxoheptanedioate (R04365, EC 2.3.1.117). Catalysed by 2,3,4,5-tetrahydropyridine-2,6-dicarboxylate N-succinyltransferase: dapD (PSH57_23165).
6. N-Succinyl-2-L-amino-6-oxoheptanedioate => N-Succinyl-LL-2,6-diaminoheptanedioate. N-Succinyl-LL-2,6-diaminoheptanedioate + 2-Oxoglutarate <=> N-Succinyl-2-L-amino-6-oxoheptanedioate + L-Glutamate (R04475, EC 2.6.1.17). Catalysed by acetylornithine/N-succinyldiaminopimelate aminotransferase: PSH57_03760, PSH57_04845; N-succinyldiaminopimelate aminotransferase: dapC (PSH57_23135).
7. N-Succinyl-LL-2,6-diaminoheptanedioate => LL-2,6-Diaminoheptanedioate. N-Succinyl-LL-2,6-diaminoheptanedioate + H2O <=> Succinate + LL-2,6-Diaminoheptanedioate (R02734, EC 3.5.1.18). Catalysed by succinyl-diaminopimelate desuccinylase: dapE (PSH57_23185).
8. LL-2,6-Diaminoheptanedioate <=> meso-2,6-Diaminoheptanedioate (R02735, EC 5.1.1.7). Catalysed by diaminopimelate epimerase: dapF (PSH57_08335), PSH57_08825, dapF (PSH57_27945).
9. meso-2,6-Diaminoheptanedioate => L-Lysine. meso-2,6-Diaminoheptanedioate <=> L-Lysine + CO2 (R00451, EC 4.1.1.20). Catalysed by diaminopimelate decarboxylase: lysA (PSH57_27940).

Shikimate pathway, phosphoenolpyruvate + erythrose-4P => chorismate (module M00022, complete in this genome):
1. Phosphoenolpyruvate + D-Erythrose 4-phosphate => 2-Dehydro-3-deoxy-D-arabino-heptonate 7-phosphate. Phosphoenolpyruvate + D-Erythrose 4-phosphate + H2O <=> 2-Dehydro-3-deoxy-D-arabino-heptonate 7-phosphate + Orthophosphate (R01826, EC 2.5.1.54). Catalysed by 3-deoxy-7-phosphoheptulonate synthase: PSH57_10510, PSH57_20080, PSH57_20160.
2. 2-Dehydro-3-deoxy-D-arabino-heptonate 7-phosphate => 3-Dehydroquinate. 2-Dehydro-3-deoxy-D-arabino-heptonate 7-phosphate <=> 3-Dehydroquinate + Orthophosphate (R03083, EC 4.2.3.4). Catalysed by 3-dehydroquinate synthase: aroB (PSH57_02270).
3. 3-Dehydroquinate => 3-Dehydroshikimate. 3-Dehydroquinate <=> 3-Dehydroshikimate + H2O (R03084, EC 4.2.1.10). Catalysed by 3-dehydroquinate dehydratase II: aroQ (PSH57_03290), aroQ (PSH57_24915).
4. 3-Dehydroshikimate => Shikimate. Shikimate + NADP+ <=> 3-Dehydroshikimate + NADPH + H+ (R02413, EC 1.1.1.25). Catalysed by shikimate dehydrogenase: aroE (PSH57_00355), PSH57_09560.
5. Shikimate => Shikimate 3-phosphate. ATP + Shikimate <=> ADP + Shikimate 3-phosphate (R02412, EC 2.7.1.71). Catalysed by shikimate kinase: aroK (PSH57_02265).
6. Shikimate 3-phosphate => 5-O-(1-Carboxyvinyl)-3-phosphoshikimate. Phosphoenolpyruvate + Shikimate 3-phosphate <=> Orthophosphate + 5-O-(1-Carboxyvinyl)-3-phosphoshikimate (R03460, EC 2.5.1.19). Catalysed by cyclohexadieny/prephenate dehydrogenase / 3-phosphoshikimate 1-carboxyvinyltransferase: PSH57_20480.
7. 5-O-(1-Carboxyvinyl)-3-phosphoshikimate => Chorismate. 5-O-(1-Carboxyvinyl)-3-phosphoshikimate <=> Chorismate + Orthophosphate (R01714, EC 4.2.3.5). Catalysed by chorismate synthase: aroC (PSH57_07460).

Histidine biosynthesis, PRPP => histidine (module M00026, complete in this genome):
1. 5-Phospho-alpha-D-ribose 1-diphosphate => 1-(5-Phospho-D-ribosyl)-ATP. 1-(5-Phospho-D-ribosyl)-ATP + Diphosphate <=> ATP + 5-Phospho-alpha-D-ribose 1-diphosphate (R01071, EC 2.4.2.17). Catalysed by ATP phosphoribosyltransferase: hisG (PSH57_04505); ATP phosphoribosyltransferase regulatory subunit: PSH57_02825.
2. 1-(5-Phospho-D-ribosyl)-ATP => Phosphoribosyl-AMP. 1-(5-Phospho-D-ribosyl)-ATP + H2O <=> Phosphoribosyl-AMP + Diphosphate (R04035, EC 3.6.1.31). Catalysed by phosphoribosyl-ATP pyrophosphohydrolase: PSH57_02130.
3. Phosphoribosyl-AMP => 5-(5-Phospho-D-ribosylaminoformimino)-1-(5-phosphoribosyl)-imidazole-4-carboxamide. Phosphoribosyl-AMP + H2O <=> 5-(5-Phospho-D-ribosylaminoformimino)-1-(5-phosphoribosyl)-imidazole-4-carboxamide (R04037, EC 3.5.4.19). Catalysed by phosphoribosyl-AMP cyclohydrolase: hisI (PSH57_02135).
4. 5-(5-Phospho-D-ribosylaminoformimino)-1-(5-phosphoribosyl)-imidazole-4-carboxamide <=> N-(5'-Phospho-D-1'-ribulosylformimino)-5-amino-1-(5''-phospho-D-ribosyl)-4-imidazolecarboxamide (R04640, EC 5.3.1.16). Catalysed by phosphoribosylformimino-5-aminoimidazole carboxamide ribotide isomerase: hisA (PSH57_01855).
5. N-(5'-Phospho-D-1'-ribulosylformimino)-5-amino-1-(5''-phospho-D-ribosyl)-4-imidazolecarboxamide => D-erythro-1-(Imidazol-4-yl)glycerol 3-phosphate. N-(5'-Phospho-D-1'-ribulosylformimino)-5-amino-1-(5''-phospho-D-ribosyl)-4-imidazolecarboxamide + L-Glutamine <=> D-erythro-1-(Imidazol-4-yl)glycerol 3-phosphate + 1-(5'-Phosphoribosyl)-5-amino-4-imidazolecarboxamide + L-Glutamate (R04558, EC 4.3.2.10). Catalysed by imidazole glycerol-phosphate synthase subunit HisF: hisF (PSH57_01860), PSH57_20405; imidazole glycerol-phosphate synthase subunit HisH: hisH (PSH57_01845), hisH (PSH57_20410).
6. D-erythro-1-(Imidazol-4-yl)glycerol 3-phosphate => 3-(Imidazol-4-yl)-2-oxopropyl phosphate. D-erythro-1-(Imidazol-4-yl)glycerol 3-phosphate <=> 3-(Imidazol-4-yl)-2-oxopropyl phosphate + H2O (R03457, EC 4.2.1.19). Catalysed by imidazoleglycerol-phosphate dehydratase: hisB (PSH57_01840).
7. 3-(Imidazol-4-yl)-2-oxopropyl phosphate => L-Histidinol phosphate. L-Histidinol phosphate + 2-Oxoglutarate <=> 3-(Imidazol-4-yl)-2-oxopropyl phosphate + L-Glutamate (R03243, EC 2.6.1.9). Catalysed by histidinol-phosphate aminotransferase: hisC (PSH57_04515), hisC (PSH57_20485).
8. L-Histidinol phosphate => L-Histidinol. Reaction R03013. No gene is listed for this step.
9. L-Histidinol => L-Histidinal. L-Histidinol + NAD+ <=> L-Histidinal + NADH + H+ (R03012, EC 1.1.1.23). Catalysed by histidinol dehydrogenase: hisD (PSH57_04510).
10. L-Histidinal => L-Histidine. L-Histidinal + H2O + NAD+ <=> L-Histidine + NADH + H+ (R01163, EC 1.1.1.23). Catalysed by histidinol dehydrogenase: hisD.

Tryptophan biosynthesis, chorismate => tryptophan (module M00023, complete in this genome):
1. Chorismate => Anthranilate. Chorismate + Ammonia <=> Anthranilate + Pyruvate + H2O (R00985, EC 4.1.3.27). Catalysed by anthranilate synthase component I: trpE (PSH57_26150); anthranilate synthase component II: PSH57_26140. Alternatively: Chorismate + L-Glutamine <=> Anthranilate + Pyruvate + L-Glutamate (R00986, EC 4.1.3.27). Catalysed by anthranilate synthase component I: trpE; anthranilate synthase component II: PSH57_26140.
2. Anthranilate => N-(5-Phospho-D-ribosyl)anthranilate. N-(5-Phospho-D-ribosyl)anthranilate + Diphosphate <=> Anthranilate + 5-Phospho-alpha-D-ribose 1-diphosphate (R01073, EC 2.4.2.18). Catalysed by anthranilate phosphoribosyltransferase: trpD (PSH57_26135).
3. N-(5-Phospho-D-ribosyl)anthranilate <=> 1-(2-Carboxyphenylamino)-1-deoxy-D-ribulose 5-phosphate (R03509, EC 5.3.1.24). Catalysed by phosphoribosylanthranilate isomerase: PSH57_19350.
4. 1-(2-Carboxyphenylamino)-1-deoxy-D-ribulose 5-phosphate => Indoleglycerol phosphate. 1-(2-Carboxyphenylamino)-1-deoxy-D-ribulose 5-phosphate <=> Indoleglycerol phosphate + CO2 + H2O (R03508, EC 4.1.1.48). Catalysed by indole-3-glycerol phosphate synthase: trpC (PSH57_26130).
5. Indoleglycerol phosphate => L-Tryptophan. L-Serine + Indoleglycerol phosphate <=> L-Tryptophan + D-Glyceraldehyde 3-phosphate + H2O (R02722, EC 4.2.1.20). Catalysed by tryptophan synthase alpha chain: trpA (PSH57_00685); tryptophan synthase beta chain: trpB (PSH57_00680).

Ornithine biosynthesis, glutamate => ornithine (module M00028, complete in this genome):
1. L-Glutamate => N-Acetyl-L-glutamate. Acetyl-CoA + L-Glutamate <=> CoA + N-Acetyl-L-glutamate (R00259, EC 2.3.1.1). Catalysed by glutamate N-acetyltransferase / amino-acid N-acetyltransferase: argJ (PSH57_05850).
2. N-Acetyl-L-glutamate => N-Acetyl-L-glutamate 5-phosphate. ATP + N-Acetyl-L-glutamate <=> ADP + N-Acetyl-L-glutamate 5-phosphate (R02649, EC 2.7.2.8). Catalysed by acetylglutamate kinase: argB (PSH57_28280).
3. N-Acetyl-L-glutamate 5-phosphate => N-Acetyl-L-glutamate 5-semialdehyde. N-Acetyl-L-glutamate 5-semialdehyde + Orthophosphate + NADP+ <=> N-Acetyl-L-glutamate 5-phosphate + NADPH + H+ (R03443, EC 1.2.1.38). Catalysed by N-acetyl-gamma-glutamyl-phosphate reductase: argC (PSH57_26075).
4. N-Acetyl-L-glutamate 5-semialdehyde => N-Acetylornithine. N-Acetylornithine + 2-Oxoglutarate <=> N-Acetyl-L-glutamate 5-semialdehyde + L-Glutamate (R02283, EC 2.6.1.11). Catalysed by acetylornithine/N-succinyldiaminopimelate aminotransferase: PSH57_03760, PSH57_04845.
5. N-Acetylornithine => L-Ornithine. N-Acetylornithine + H2O <=> Acetate + L-Ornithine (R00669, EC 3.5.1.16). Catalysed by acetylornithine deacetylase: argE (PSH57_13875), argE (PSH57_27580). Alternatively: N-Acetylornithine + L-Glutamate <=> L-Ornithine + N-Acetyl-L-glutamate (R02282, EC 2.3.1.35). Catalysed by glutamate N-acetyltransferase / amino-acid N-acetyltransferase: argJ.

Glycolysis, core module involving three-carbon compounds (module M00002, complete in this genome):
1. Glycerone phosphate <=> D-Glyceraldehyde 3-phosphate. D-Glyceraldehyde 3-phosphate <=> Glycerone phosphate (R01015, EC 5.3.1.1). Catalysed by triosephosphate isomerase (TIM): tpiA (PSH57_04080).
2. D-Glyceraldehyde 3-phosphate <=> 3-Phospho-D-glyceroyl phosphate. D-Glyceraldehyde 3-phosphate + Orthophosphate + NAD+ <=> 3-Phospho-D-glyceroyl phosphate + NADH + H+ (R01061, EC 1.2.1.12). Catalysed by glyceraldehyde 3-phosphate dehydrogenase (phosphorylating): PSH57_09120, gap (PSH57_22390).
3. 3-Phospho-D-glyceroyl phosphate <=> 3-Phospho-D-glycerate. ATP + 3-Phospho-D-glycerate <=> ADP + 3-Phospho-D-glyceroyl phosphate (R01512, EC 2.7.2.3). Catalysed by phosphoglycerate kinase: PSH57_26830.
4. 3-Phospho-D-glycerate <=> 2-Phospho-D-glycerate. 2-Phospho-D-glycerate <=> 3-Phospho-D-glycerate (R01518, EC 5.4.2.12). Catalysed by 2,3-bisphosphoglycerate-independent phosphoglycerate mutase: gpmI (PSH57_01885).
5. 2-Phospho-D-glycerate <=> Phosphoenolpyruvate. 2-Phospho-D-glycerate <=> Phosphoenolpyruvate + H2O (R00658, EC 4.2.1.11). Catalysed by enolase 1/2/3: eno (PSH57_23020).
6. Phosphoenolpyruvate => Pyruvate. ATP + Pyruvate <=> ADP + Phosphoenolpyruvate (R00200, EC 2.7.1.40). Catalysed by pyruvate kinase: pyk (PSH57_07525).

Threonine biosynthesis, aspartate => homoserine => threonine (module M00018, complete in this genome):
1. L-Aspartate => 4-Phospho-L-aspartate. Reaction R00480 (PSH57_06665), as in step 1 of module M00016.
2. 4-Phospho-L-aspartate => L-Aspartate 4-semialdehyde. Reaction R02291 (asd), as in step 2 of module M00016.
3. L-Aspartate 4-semialdehyde => L-Homoserine. L-Homoserine + NAD+ <=> L-Aspartate 4-semialdehyde + NADH + H+ (R01773, EC 1.1.1.3). Catalysed by homoserine dehydrogenase: PSH57_00925, PSH57_23430. Alternatively: L-Homoserine + NADP+ <=> L-Aspartate 4-semialdehyde + NADPH + H+ (R01775, EC 1.1.1.3). Catalysed by homoserine dehydrogenase: PSH57_00925, PSH57_23430.
4. L-Homoserine => O-Phospho-L-homoserine. ATP + L-Homoserine <=> ADP + O-Phospho-L-homoserine (R01771, EC 2.7.1.39). Catalysed by phosphoserine / homoserine phosphotransferase: thrH (PSH57_08450); homoserine kinase type II: PSH57_00195.
5. O-Phospho-L-homoserine => L-Threonine. O-Phospho-L-homoserine + H2O <=> L-Threonine + Orthophosphate (R01466, EC 4.2.3.1). Catalysed by threonine synthase: thrC (PSH57_14220), thrC (PSH57_23425).

Pentose phosphate pathway, non-oxidative phase, fructose-6P => ribose-5P (module M00007, complete in this genome):
1. D-Fructose 6-phosphate + D-Glyceraldehyde 3-phosphate <=> D-Erythrose 4-phosphate + D-Xylulose 5-phosphate (R01067, EC 2.2.1.1). Catalysed by transketolase: PSH57_18460, PSH57_18465, tkt (PSH57_26840).
2. D-Erythrose 4-phosphate + D-Fructose 6-phosphate <=> Sedoheptulose 7-phosphate + D-Glyceraldehyde 3-phosphate. Sedoheptulose 7-phosphate + D-Glyceraldehyde 3-phosphate <=> D-Erythrose 4-phosphate + D-Fructose 6-phosphate (R08575, EC 2.2.1.2). Catalysed by transaldolase: tal (PSH57_09210).
3. Sedoheptulose 7-phosphate + D-Glyceraldehyde 3-phosphate <=> D-Ribose 5-phosphate + D-Xylulose 5-phosphate (R01641, EC 2.2.1.1). Catalysed by transketolase: PSH57_18460, PSH57_18465, tkt.
4. D-Xylulose 5-phosphate <=> D-Ribulose 5-phosphate. D-Ribulose 5-phosphate <=> D-Xylulose 5-phosphate (R01529, EC 5.1.3.1). Catalysed by ribulose-phosphate 3-epimerase: rpe (PSH57_26160).
5. D-Ribulose 5-phosphate <=> D-Ribose 5-phosphate. D-Ribose 5-phosphate <=> D-Ribulose 5-phosphate (R01056, EC 5.3.1.6). Catalysed by ribose 5-phosphate isomerase A: rpiA (PSH57_01365).

Citrate cycle, first carbon oxidation, oxaloacetate => 2-oxoglutarate (module M00010, complete in this genome):
1. Oxaloacetate + Acetyl-CoA => Citrate. Citrate + CoA <=> Acetyl-CoA + H2O + Oxaloacetate (R00351, EC 2.3.3.1, 2.3.3.5). Catalysed by citrate synthase: gltA (PSH57_07595); 2-methylcitrate synthase: prpC (PSH57_08485).
2. Citrate => Isocitrate. Citrate <=> cis-Aconitate + H2O (R01325, EC 4.2.1.3). Catalysed by aconitate hydratase 2 / 2-methylisocitrate dehydratase: acnB (PSH57_13150); aconitate hydratase A / 2-methylisocitrate dehydratase: acnA (PSH57_19445). Then: Isocitrate <=> cis-Aconitate + H2O (R01900, EC 4.2.1.3). Catalysed by aconitate hydratase 2 / 2-methylisocitrate dehydratase: acnB; aconitate hydratase A / 2-methylisocitrate dehydratase: acnA. Alternatively: Citrate <=> Isocitrate (R01324, EC 4.2.1.3). Catalysed by aconitate hydratase 2 / 2-methylisocitrate dehydratase: acnB; aconitate hydratase A / 2-methylisocitrate dehydratase: acnA.
3. Isocitrate => 2-Oxoglutarate. Isocitrate + NADP+ <=> Oxalosuccinate + NADPH + H+ (R01899, EC 1.1.1.42). Catalysed by isocitrate dehydrogenase: icd (PSH57_17645), PSH57_17650. Then: Oxalosuccinate <=> 2-Oxoglutarate + CO2 (R00268, EC 1.1.1.42). Catalysed by isocitrate dehydrogenase: icd, PSH57_17650. Alternatively: Isocitrate + NADP+ <=> 2-Oxoglutarate + CO2 + NADPH + H+ (R00267, EC 1.1.1.42). Catalysed by isocitrate dehydrogenase: icd, PSH57_17650. Alternatively: Isocitrate + NAD+ <=> 2-Oxoglutarate + CO2 + NADH + H+ (R00709, EC 1.1.1.41). Catalysed by isocitrate dehydrogenase (NAD+): PSH57_08915.

Serine biosynthesis, glycerate-3P => serine (module M00020, complete in this genome):
1. 3-Phospho-D-glycerate <=> 3-Phosphonooxypyruvate. 3-Phospho-D-glycerate + NAD+ <=> 3-Phosphonooxypyruvate + NADH + H+ (R01513, EC 1.1.1.95). Catalysed by D-3-phosphoglycerate dehydrogenase / 2-oxoglutarate reductase: serA (PSH57_01390).
2. 3-Phosphonooxypyruvate <=> O-Phospho-L-serine. O-Phospho-L-serine + 2-Oxoglutarate <=> 3-Phosphonooxypyruvate + L-Glutamate (R04173, EC 2.6.1.52). Catalysed by phosphoserine aminotransferase: serC (PSH57_03745), serC (PSH57_20495).
3. O-Phospho-L-serine => L-Serine. O-Phospho-L-serine + H2O <=> L-Serine + Orthophosphate (R00582, EC 3.1.3.3). Catalysed by phosphoserine phosphatase: serB (PSH57_02725); phosphoserine / homoserine phosphotransferase: thrH.

Phenylalanine biosynthesis, chorismate => phenylpyruvate => phenylalanine (module M00024, complete in this genome):
1. Chorismate <=> Prephenate (R01715, EC 5.4.99.5). Catalysed by chorismate mutase: PSH57_01940; chorismate mutase / prephenate dehydratase: pheA (PSH57_20490).
2. Prephenate => Phenylpyruvate. Prephenate <=> Phenylpyruvate + H2O + CO2 (R01373, EC 4.2.1.51, 4.2.1.91). Catalysed by cyclohexadienyl dehydratase: PSH57_15905; chorismate mutase / prephenate dehydratase: pheA.
3. Phenylpyruvate => L-Phenylalanine. L-Phenylalanine + 2-Oxoglutarate <=> Phenylpyruvate + L-Glutamate (R00694, EC 2.6.1.1, 2.6.1.57, 2.6.1.9). Catalysed by aspartate aminotransferase: PSH57_21045; histidinol-phosphate aminotransferase: hisC; aromatic-amino-acid transaminase: PSH57_08975.

Tyrosine biosynthesis, chorismate => arogenate => tyrosine (module M00040, complete in this genome):
1. Chorismate => Prephenate. Reaction R01715 (PSH57_01940, pheA), as in step 1 of module M00024.
2. Prephenate => L-Arogenate. Oxaloacetate + L-Arogenate <=> L-Aspartate + Prephenate (R01731, EC 2.6.1.57). Catalysed by aromatic-amino-acid transaminase: PSH57_08975.
3. L-Arogenate => L-Tyrosine. L-Arogenate + NAD+ <=> L-Tyrosine + CO2 + NADH + H+ (R00732, EC 1.3.1.43). Catalysed by cyclohexadieny/prephenate dehydrogenase / 3-phosphoshikimate 1-carboxyvinyltransferase: PSH57_20480.

Arginine biosynthesis, ornithine => arginine (module M00844, complete in this genome):
1. Carbamoyl phosphate + L-Ornithine => L-Citrulline. Carbamoyl phosphate + L-Ornithine <=> Orthophosphate + L-Citrulline (R01398, EC 2.1.3.3). Catalysed by ornithine carbamoyltransferase: argF (PSH57_06190), PSH57_22440.
2. L-Citrulline + L-Aspartate => N-(L-Arginino)succinate. ATP + L-Citrulline + L-Aspartate <=> AMP + Diphosphate + N-(L-Arginino)succinate (R01954, EC 6.3.4.5). Catalysed by argininosuccinate synthase: PSH57_06240.
3. N-(L-Arginino)succinate => L-Arginine + Fumarate. N-(L-Arginino)succinate <=> Fumarate + L-Arginine (R01086, EC 4.3.2.1). Catalysed by argininosuccinate lyase: PSH57_12885, argH (PSH57_23785), argH (PSH57_27895).

Methionine biosynthesis, aspartate => homoserine => methionine (module M00017, partly present):
1. L-Aspartate => 4-Phospho-L-aspartate. Reaction R00480 (PSH57_06665), as in step 1 of module M00016.
2. 4-Phospho-L-aspartate => L-Aspartate 4-semialdehyde. Reaction R02291 (asd), as in step 2 of module M00016.
3. L-Aspartate 4-semialdehyde => L-Homoserine. Reaction R01773 (PSH57_00925, PSH57_23430), as in step 3 of module M00018. Alternatively: Reaction R01775 (PSH57_00925, PSH57_23430), as in step 3 of module M00018.
4. L-Homoserine => O-Succinyl-L-homoserine. Succinyl-CoA + L-Homoserine <=> CoA + O-Succinyl-L-homoserine (R01777, EC 2.3.1.46). Catalysed by homoserine O-acetyltransferase/O-succinyltransferase: PSH57_27115.
5. O-Succinyl-L-homoserine => L-Cystathionine. Reaction R03260. No gene is listed for this step.
6. From the product of step 3: L-Homoserine => O-Phospho-L-homoserine. Reaction R01771 (thrH, PSH57_00195), as in step 4 of module M00018.
7. O-Phospho-L-homoserine => L-Cystathionine. Reaction R13363. No gene is listed for this step.
8. L-Cystathionine => L-Homocysteine. L-Cystathionine + H2O <=> L-Homocysteine + Ammonia + Pyruvate (R01286, EC 4.4.1.13). Catalysed by cysteine-S-conjugate beta-lyase: PSH57_14525.
9. L-Homocysteine => L-Methionine. 5-Methyltetrahydrofolate + L-Homocysteine <=> Tetrahydrofolate + L-Methionine (R00946, EC 2.1.1.13). Catalysed by 5-methyltetrahydrofolate--homocysteine methyltransferase: metH (PSH57_10310). Alternatively: 5-Methyltetrahydropteroyltri-L-glutamate + L-Homocysteine <=> Tetrahydropteroyltri-L-glutamate + L-Methionine (R04405, EC 2.1.1.14). Catalysed by 5-methyltetrahydropteroyltriglutamate--homocysteine methyltransferase: metE (PSH57_05615).

Valine/isoleucine biosynthesis, pyruvate => valine / 2-oxobutanoate => isoleucine (module M00019, partly present):
1. Pyruvate => (S)-2-Acetolactate. (S)-2-Acetolactate + CO2 <=> 2 Pyruvate (R00226, EC 2.2.1.6). Catalysed by acetolactate synthase I/II/III large subunit: PSH57_00980, PSH57_05630; acetolactate synthase I/III small subunit: ilvN (PSH57_24295).
2. (S)-2-Acetolactate => 3-Hydroxy-3-methyl-2-oxobutanoic acid. Reaction R05071. No gene is listed for this step.
3. 3-Hydroxy-3-methyl-2-oxobutanoic acid => (R)-2,3-Dihydroxy-3-methylbutanoate. Reaction R04440. No gene is listed for this step.
4. (R)-2,3-Dihydroxy-3-methylbutanoate => 3-Methyl-2-oxobutanoic acid. (R)-2,3-Dihydroxy-3-methylbutanoate <=> 3-Methyl-2-oxobutanoic acid + H2O (R04441, EC 4.2.1.9). Catalysed by dihydroxy-acid dehydratase: PSH57_12215, ilvD (PSH57_27280).
5. 3-Methyl-2-oxobutanoic acid <=> L-Valine. L-Valine + 2-Oxoglutarate <=> 3-Methyl-2-oxobutanoic acid + L-Glutamate (R01214, EC 2.6.1.42). Catalysed by branched-chain amino acid aminotransferase: PSH57_16650.
6. New starting compound: 2-Oxobutanoate => (S)-2-Aceto-2-hydroxybutanoate. Pyruvate + 2-Oxobutanoate <=> (S)-2-Aceto-2-hydroxybutanoate + CO2 (R08648, EC 2.2.1.6). Catalysed by acetolactate synthase I/II/III large subunit: PSH57_00980, PSH57_05630; acetolactate synthase I/III small subunit: ilvN.
7. (S)-2-Aceto-2-hydroxybutanoate => (R)-3-Hydroxy-3-methyl-2-oxopentanoate. Reaction R05069. No gene is listed for this step.
8. (R)-3-Hydroxy-3-methyl-2-oxopentanoate => (R)-2,3-Dihydroxy-3-methylpentanoate. Reaction R05068. No gene is listed for this step.
9. (R)-2,3-Dihydroxy-3-methylpentanoate => (S)-3-Methyl-2-oxopentanoic acid. (R)-2,3-Dihydroxy-3-methylpentanoate <=> (S)-3-Methyl-2-oxopentanoic acid + H2O (R05070, EC 4.2.1.9). Catalysed by dihydroxy-acid dehydratase: PSH57_12215, ilvD.
10. (S)-3-Methyl-2-oxopentanoic acid <=> L-Isoleucine. L-Isoleucine + 2-Oxoglutarate <=> (S)-3-Methyl-2-oxopentanoic acid + L-Glutamate (R02199, EC 2.6.1.42). Catalysed by branched-chain amino acid aminotransferase: PSH57_16650.

Tyrosine biosynthesis, chorismate => HPP => tyrosine (module M00025, partly present):
1. Chorismate => Prephenate. Reaction R01715 (PSH57_01940, pheA), as in step 1 of module M00024.
2. Prephenate => 3-(4-Hydroxyphenyl)pyruvate. Prephenate + NAD+ <=> 3-(4-Hydroxyphenyl)pyruvate + CO2 + NADH + H+ (R01728, EC 1.3.1.12). Catalysed by cyclohexadieny/prephenate dehydrogenase / 3-phosphoshikimate 1-carboxyvinyltransferase: PSH57_20480.
3. 3-(4-Hydroxyphenyl)pyruvate => L-Tyrosine. L-Tyrosine + 2-Oxoglutarate <=> 3-(4-Hydroxyphenyl)pyruvate + L-Glutamate (R00734, EC 2.6.1.1, 2.6.1.57, 2.6.1.9). Catalysed by aspartate aminotransferase: PSH57_21045; histidinol-phosphate aminotransferase: hisC; aromatic-amino-acid transaminase: PSH57_08975.

Isoleucine biosynthesis, pyruvate => 2-oxobutanoate (module M00535, partly present):
1. Pyruvate => (R)-2-Methylmalate. Reaction R07399. No gene is listed for this step.
2. (R)-2-Methylmalate => 2-Methylmaleate. (R)-2-Methylmalate <=> 2-Methylmaleate + H2O (R03896, EC 4.2.1.35). Catalysed by 3-isopropylmalate/(R)-2-methylmalate dehydratase large subunit: leuC (PSH57_19390); 3-isopropylmalate/(R)-2-methylmalate dehydratase small subunit: leuD (PSH57_19385).
3. 2-Methylmaleate => D-erythro-3-Methylmalate. 2-Methylmaleate + H2O <=> D-erythro-3-Methylmalate (R03898, EC 4.2.1.35). Catalysed by 3-isopropylmalate/(R)-2-methylmalate dehydratase large subunit: leuC; 3-isopropylmalate/(R)-2-methylmalate dehydratase small subunit: leuD.
4. D-erythro-3-Methylmalate => 2-Oxobutanoate. 2-Oxobutanoate + CO2 + NADH + H+ <=> D-erythro-3-Methylmalate + NAD+ (R00994, EC 1.1.1.85). Catalysed by 3-isopropylmalate dehydrogenase: leuB (PSH57_19375).

Proline biosynthesis, glutamate => proline (module M00015, partly present):
1. L-Glutamate => L-Glutamyl 5-phosphate. ATP + L-Glutamate <=> ADP + L-Glutamyl 5-phosphate (R00239, EC 2.7.2.11). Catalysed by glutamate 5-kinase: proB (PSH57_24660).
2. L-Glutamyl 5-phosphate => L-Glutamate 5-semialdehyde. Reaction R03313. No gene is listed for this step.
3. L-Glutamate 5-semialdehyde => (S)-1-Pyrroline-5-carboxylate. L-Glutamate 5-semialdehyde <=> (S)-1-Pyrroline-5-carboxylate + H2O (R03314). Non-enzymatic.
4. (S)-1-Pyrroline-5-carboxylate => L-Proline. L-Proline + NADP+ <=> (S)-1-Pyrroline-5-carboxylate + NADPH + H+ (R01251, EC 1.5.1.2). Catalysed by pyrroline-5-carboxylate reductase: PSH57_17965, proC (PSH57_27105).

Further reactions:
N-Acetyl-L-citrulline => L-Citrulline. N-Acetyl-L-citrulline + H2O <=> Acetate + L-Citrulline (R09107, EC 3.5.1.16). Catalysed by acetylornithine deacetylase: argE.
L-Threonine => 2-Oxobutanoate. L-Threonine <=> 2-Oxobutanoate + Ammonia (R00996, EC 4.3.1.19). Catalysed by threonine dehydratase: ilvA (PSH57_01360), eutB (PSH57_04880), PSH57_12080, ilvA (PSH57_14045).
L-Methionine => S-Adenosyl-L-methionine. Orthophosphate + Diphosphate + S-Adenosyl-L-methionine <=> ATP + L-Methionine + H2O (R00177, EC 2.5.1.6). Catalysed by S-adenosylmethionine synthetase: metK (PSH57_26850).
D-Fructose 1,6-bisphosphate <=> D-Glyceraldehyde 3-phosphate. D-Fructose 1,6-bisphosphate <=> Glycerone phosphate + D-Glyceraldehyde 3-phosphate (R01068, EC 4.1.2.13). Catalysed by fructose-bisphosphate aldolase, class II: fba (PSH57_26815).
L-Arogenate => L-Phenylalanine. L-Arogenate <=> L-Phenylalanine + H2O + CO2 (R00691, EC 4.2.1.51, 4.2.1.91). Catalysed by cyclohexadienyl dehydratase: PSH57_15905; chorismate mutase / prephenate dehydratase: pheA.
O-Acetyl-L-serine + Hydrogen sulfide => L-Cysteine. O-Acetyl-L-serine + Hydrogen sulfide <=> L-Cysteine + Acetate (R00897, EC 2.5.1.47). Catalysed by cysteine synthase: PSH57_22555.
D-Ribose 5-phosphate => 5-Phospho-alpha-D-ribose 1-diphosphate. ATP + D-Ribose 5-phosphate <=> AMP + 5-Phospho-alpha-D-ribose 1-diphosphate (R01049, EC 2.7.6.1). Catalysed by ribose-phosphate pyrophosphokinase: PSH57_24115.
L-Aspartate 4-semialdehyde => L-2,4-Diaminobutanoate. L-Glutamate + L-Aspartate 4-semialdehyde <=> 2-Oxoglutarate + L-2,4-Diaminobutanoate (R06977, EC 2.6.1.76). Catalysed by diaminobutyrate-2-oxoglutarate transaminase: PSH57_11790, PSH57_19810.
Pyruvate => Oxaloacetate. ATP + Pyruvate + HCO3- <=> ADP + Orthophosphate + Oxaloacetate (R00344, EC 6.4.1.1). Catalysed by pyruvate carboxylase subunit A: PSH57_28755; pyruvate carboxylase subunit B: oadA (PSH57_28750).
3-Methyl-2-oxobutanoic acid => alpha-Isopropylmalate. alpha-Isopropylmalate + CoA <=> Acetyl-CoA + 3-Methyl-2-oxobutanoic acid + H2O (R01213, EC 2.3.3.13). Catalysed by 2-isopropylmalate synthase: leuA (PSH57_23550).
alpha-Isopropylmalate => (2R,3S)-3-Isopropylmalate. (2R,3S)-3-Isopropylmalate <=> alpha-Isopropylmalate (R10170, EC 4.2.1.33). Catalysed by 3-isopropylmalate/(R)-2-methylmalate dehydratase large subunit: leuC; 3-isopropylmalate/(R)-2-methylmalate dehydratase small subunit: leuD.
(2R,3S)-3-Isopropylmalate => 4-Methyl-2-oxopentanoate. (2R,3S)-3-Isopropylmalate + NAD+ <=> 4-Methyl-2-oxopentanoate + CO2 + NADH + H+ (R10052, EC 1.1.1.85). Catalysed by 3-isopropylmalate dehydrogenase: leuB.
L-Aspartate <=> Oxaloacetate. L-Aspartate + 2-Oxoglutarate <=> Oxaloacetate + L-Glutamate (R00355, EC 2.6.1.1). Catalysed by aspartate aminotransferase: PSH57_21045.
L-Aspartate => L-Asparagine. ATP + L-Aspartate + L-Glutamine + H2O <=> AMP + Diphosphate + L-Asparagine + L-Glutamate (R00578, EC 6.3.5.4). Catalysed by asparagine synthase (glutamine-hydrolysing): PSH57_20605.
L-Glutamate => L-Glutamine. ATP + L-Glutamate + Ammonia <=> ADP + Orthophosphate + L-Glutamine (R00253, EC 6.3.1.2). Catalysed by glutamine synthetase: PSH57_01700, glnA (PSH57_01945), PSH57_06790, PSH57_09875, glnT (PSH57_17165), PSH57_27535, PSH57_27545.
L-Glutamine => L-Glutamate. 2 L-Glutamate + NADP+ <=> L-Glutamine + 2-Oxoglutarate + NADPH + H+ (R00114, EC 1.4.1.13). Catalysed by glutamate synthase (NADPH) large chain: gltB (PSH57_02280); glutamate synthase (NADPH) small chain: PSH57_02285.
L-Threonine <=> Glycine. L-Threonine <=> Glycine + Acetaldehyde (R00751, EC 4.1.2.48). Catalysed by threonine aldolase: ltaE (PSH57_06655), PSH57_26590.
Glycine <=> L-Serine. 5,10-Methylenetetrahydrofolate + Glycine + H2O <=> Tetrahydrofolate + L-Serine (R00945, EC 2.1.2.1). Catalysed by glycine hydroxymethyltransferase: PSH57_03765, PSH57_24770, PSH57_26580.
L-Serine => Pyruvate. L-Serine <=> Pyruvate + Ammonia (R00220, EC 4.3.1.17, 4.3.1.19). Catalysed by L-serine dehydratase: PSH57_06085, PSH57_26710; threonine dehydratase: ilvA, eutB, PSH57_12080.
(S)-1-Pyrroline-5-carboxylate => L-Proline. L-Proline + NAD+ <=> (S)-1-Pyrroline-5-carboxylate + NADH + H+ (R01248, EC 1.5.1.2). Catalysed by pyrroline-5-carboxylate reductase: PSH57_17965, proC.
O-Phospho-L-serine => L-Cysteine. O-Phospho-L-serine + Hydrogen sulfide <=> L-Cysteine + Orthophosphate (R07274, EC 2.5.1.47). Catalysed by cysteine synthase: PSH57_22555.
L-Phenylalanine => L-Tyrosine. Tetrahydrobiopterin + L-Phenylalanine + Oxygen <=> Dihydrobiopterin + L-Tyrosine + H2O (R01795, EC 1.14.16.1). Catalysed by phenylalanine-4-hydroxylase: phhA (PSH57_21035).
O-Acetyl-L-serine => S-Sulfo-L-cysteine. O-Acetyl-L-serine + Thiosulfate <=> S-Sulfo-L-cysteine + Acetate (R03132, EC 2.5.1.144). Catalysed by S-sulfo-L-cysteine synthase (O-acetyl-L-serine-dependent): cysM (PSH57_06970).
L-Histidinol => L-Histidine. L-Histidinol + 2 NAD+ + H2O <=> L-Histidine + 2 NADH + 2 H+ (R01158, EC 1.1.1.23). Catalysed by histidinol dehydrogenase: hisD.
L-Leucine <=> 4-Methyl-2-oxopentanoate. L-Leucine + 2-Oxoglutarate <=> 4-Methyl-2-oxopentanoate + L-Glutamate (R01090, EC 2.6.1.42). Catalysed by branched-chain amino acid aminotransferase: PSH57_16650.

Modules complete in this genome:
Serine biosynthesis, glycerate-3P => serine (M00020)
Shikimate pathway, phosphoenolpyruvate + erythrose-4P => chorismate (M00022)
Tryptophan biosynthesis, chorismate => tryptophan (M00023)
Phenylalanine biosynthesis, chorismate => phenylpyruvate => phenylalanine (M00024)
Histidine biosynthesis, PRPP => histidine (M00026)
Ornithine biosynthesis, glutamate => ornithine (M00028)
Tyrosine biosynthesis, chorismate => arogenate => tyrosine (M00040)
Citrate cycle, first carbon oxidation, oxaloacetate => 2-oxoglutarate (M00010)
Glycolysis, core module involving three-carbon compounds (M00002)
PRPP biosynthesis, ribose-5P => PRPP (M00005)
Pentose phosphate pathway, non-oxidative phase, fructose-6P => ribose-5P (M00007)
Lysine biosynthesis, succinyl-DAP pathway, aspartate => lysine (M00016)
Threonine biosynthesis, aspartate => homoserine => threonine (M00018)
Leucine biosynthesis, 2-oxoisovalerate => 2-oxoisocaproate (M00432)
Arginine biosynthesis, ornithine => arginine (M00844)
